One subsystem of coreModel_gimme_rna (diCenzo-GC/Tn-Core), a genome-scale metabolic model of an organism or community that the file does not name: 18 reactions and 16 genes.
The model file names no subsystems; reactions are grouped by the subsystem or pathway that their identifiers have in BiGG, VMH, KEGG or MetaCyc, so a group may be only a fragment of its pathway.

1. Phosphoenolpyruvate:D-erythrose-4-phosphate, EC 2.5.1.54, 4.1.2.15
   H2O + Phosphoenolpyruvate + D-Erythrose4-phosphate -> H+ + Phosphate + DAHP  (cytosol)
   Genes: smc00155
   Note: PROTEIN_ASSOCIATION:aroF;KEGG_RID:R01826;PROTEIN_CLASS:2.5.1.54

2. 2-Dehydro-3-deoxy-D-arabino-heptonate 7-phosphate phosphate-lyase, EC 4.2.3.4
   DAHP -> H+ + Phosphate + 5-Dehydroquinate  (cytosol)
   Genes: smc00696
   Note: PROTEIN_ASSOCIATION:aroB;KEGG_RID:R03083;PROTEIN_CLASS:4.6.1.3

3. 3-Dehydroquinate hydro-lyase, EC 4.2.1.10
   5-Dehydroquinate -> H2O + 3-Dehydroshikimate  (cytosol)
   Genes: smc01343
   Note: PROTEIN_ASSOCIATION:aroQ;KEGG_RID:R03084;PROTEIN_CLASS:4.2.1.10

4. Shikimate:NADP+ 5-oxidoreductase, EC 1.1.1.25, 1.1.1.282
   NADP + Shikimate <-> H+ + NADPH + 3-Dehydroshikimate  (cytosol)
   Genes: smc02791
   Note: PROTEIN_ASSOCIATION:(aroE1 or aroE2);KEGG_RID:R02413;PROTEIN_CLASS:1.1.1.25

5. ATP:shikimate 3-phosphotransferase, EC 2.7.1.71
   ATP + Shikimate <-> ADP + 3-phosphoshikimate  (cytosol)
   Genes: smc00695
   Note: PROTEIN_ASSOCIATION:aroK;KEGG_RID:R02412;PROTEIN_CLASS:2.7.1.71

6. Phosphoenolpyruvate:3-phosphoshikimate, EC 2.5.1.19
   Phosphoenolpyruvate + 3-phosphoshikimate -> H+ + Phosphate + 5-O--1-Carboxyvinyl-3-phosphoshikimate  (cytosol)
   Genes: smc00333
   Note: PROTEIN_ASSOCIATION:aroA;KEGG_RID:R03460;PROTEIN_CLASS:2.5.1.19

7. 5-O-(1-Carboxyvinyl)-3-phosphoshikimate phosphate-lyase, EC 4.2.3.5
   5-O--1-Carboxyvinyl-3-phosphoshikimate -> H+ + Phosphate + Chorismate  (cytosol)
   Genes: smc00007
   Note: PROTEIN_ASSOCIATION:aroC;KEGG_RID:R01714;PROTEIN_CLASS:4.2.3.5

8. Chorismate pyruvate-lyase (amino-accepting), EC 4.1.3.27
   NH3 + Chorismate -> H+ + H2O + Pyruvate + Anthranilate  (cytosol)
   Genes: smc02725 and smc02725
   Note: PROTEIN_ASSOCIATION:(trpE and trpE);KEGG_RID:R00985;PROTEIN_CLASS:4.1.3.27

9. N-(5-Phospho-D-ribosyl)anthranilate:pyrophosphate, EC 2.4.2.18
   PRPP + Anthranilate -> PPi + N-5-phosphoribosyl-anthranilate  (cytosol)
   Genes: smc00235
   Note: PROTEIN_ASSOCIATION:trpD;KEGG_RID:R01073;PROTEIN_CLASS:2.4.2.18

10. N-(5-Phospho-beta-D-ribosyl)anthranilate ketol-isomerase, EC 5.3.1.24
   N-5-phosphoribosyl-anthranilate <-> 1-(2-carboxyphenylamino)-1-deoxyribulose 5-phosphate  (cytosol)
   Genes: smc02767
   Note: PROTEIN_ASSOCIATION:trpF;KEGG_RID:R03509;PROTEIN_CLASS:5.3.1.24

11. 1-(2-Carboxyphenylamino)-1-deoxy-D-ribulose-5-phosphate, EC 4.1.1.48
   H+ + 1-(2-carboxyphenylamino)-1-deoxyribulose 5-phosphate -> CO2 + H2O + Indoleglycerol phosphate  (cytosol)
   Genes: smc00236
   Note: PROTEIN_ASSOCIATION:trpC;KEGG_RID:R03508;PROTEIN_CLASS:4.1.1.48

12. (1S,2R)-1-C-(indol-3-yl)glycerol 3-phosphate, EC 4.1.2.8, 4.2.1.20
   Indoleglycerol phosphate <-> Glyceraldehyde3-phosphate + indol  (cytosol)
   Genes: smc02765 and smc02766
   Note: PROTEIN_ASSOCIATION:(trpA and trpB);KEGG_RID:R02340;PROTEIN_CLASS:4.2.1.20

13. L-Serine hydro-lyase (adding indoleglycerol-phosphate), EC 4.2.1.122, 4.2.1.20
   L-Serine + indol -> H2O + L-Tryptophan  (cytosol)
   Genes: smc02765 and smc02766
   Note: PROTEIN_ASSOCIATION:(trpA and trpB);KEGG_RID:R00674;PROTEIN_CLASS:4.2.1.20

14. Chorismate pyruvate-lyase (amino-accepting), EC 4.1.3.27
   L-Glutamine + Chorismate -> H+ + L-Glutamate + Pyruvate + Anthranilate  (cytosol)
   Genes: smc02725 and smc02725
   Note: PROTEIN_ASSOCIATION:(trpE and trpE);KEGG_RID:R00986;PROTEIN_CLASS:4.1.3.27

15. Chorismate pyruvatemutase, EC 5.4.99.5
   Chorismate -> Prephenate  (cytosol)
   Genes: smc03858
   Note: PROTEIN_ASSOCIATION:pheAa;KEGG_RID:R01715;PROTEIN_CLASS:5.4.99.5

16. Prephenate hydro-lyase (decarboxylating), EC 4.2.1.51, 4.2.1.91
   H+ + Prephenate -> CO2 + H2O + Phenylpyruvate  (cytosol)
   Genes: smc02899
   Note: PROTEIN_ASSOCIATION:pheA;KEGG_RID:R01373;PROTEIN_CLASS:4.2.1.91

17. Prephenate:NADP+ oxidoreductase(decarboxylating), EC 1.3.1.13
   NADP + Prephenate -> CO2 + NADPH + p-hydroxyphenylpyruvate  (cytosol)
   Genes: smc00711
   Note: PROTEIN_ASSOCIATION:tyrC;KEGG_RID:R01730;PROTEIN_CLASS:1.3.1.43

18. Prephenate:NAD+ oxidoreductase(decarboxylating), EC 1.3.1.12
   NAD + Prephenate -> CO2 + NADH + p-hydroxyphenylpyruvate  (cytosol)
   Genes: smc00711
   Note: PROTEIN_ASSOCIATION:tyrC;KEGG_RID:R01728;PROTEIN_CLASS:1.3.1.52

Genes: smc00696, smc00155, smc02765, smc02766, smc00236, smc01343, smc02899, smc02725, smc00007, smc00333, smc00711, smc00695, smc02767, smc02791, smc00235, smc03858

Subsystem: Phenylalanine, tyrosine and tryptophan biosynthesis